Geobacillus_kaustophilus_HTA426_SEED_model (yw595/SEED): Acetyl-CoA fermentation to Butyrate
Organism: Geobacillus kaustophilus HTA426
3 reactions and 3 genes.

reaction | equation | compartment | EC | gene rule | PMID
(S)-3-Hydroxybutanoyl-CoA:NAD+ oxidoreductase | NAD + (S)-3-Hydroxybutyryl-CoA ⇌ NADH + H+ + Acetoacetyl-CoA | cytosol | 1.1.1.35 | peg.3445 | -
Butanoyl-CoA:orthophosphate butanoyltransferase | Phosphate + H+ + Butyryl-CoA ⇌ CoA + Butanoylphosphate | cytosol | 2.3.1.19 | peg.996 | -
ATP:butyrate 1-phosphotransferase | ATP + H+ + Butyrate ⇌ ADP + Butanoylphosphate | cytosol | 2.7.2.7 | peg.1254 | -

Genes: peg.3445, peg.996, peg.1254